One subsystem of EMBL GEMs Granulicatella adiacens ATCC 49175, a genome-scale metabolic model of Granulicatella adiacens ATCC 49175: 88 reactions and 28 genes.
The model file names no subsystems; reactions are grouped by the subsystem or pathway that their identifiers have in BiGG, VMH, KEGG or MetaCyc, so a group may be only a fragment of its pathway.

1. 3-oxoacyl-[acyl-carrier-protein] reductase (n-C4:0), EC 1.1.1.100
   Acetoacetyl-ACP + H+ + Nicotinamide adenine dinucleotide phosphate - reduced ⇌ (3R)-3-Hydroxyacyl-[acyl-carrier protein] + Nicotinamide adenine dinucleotide phosphate  (cytosol)
   Genes: fabG or K8O88_RS09235

2. 3-hydroxyacyl-[acyl-carrier-protein] dehydratase (n-C4:0), EC 4.2.1.58
   (3R)-3-Hydroxyacyl-[acyl-carrier protein] → But-2-enoyl-[acyl-carrier protein] + H2O  (cytosol)
   Genes: WP_005605285.1

3. Enoyl-[acyl-carrier-protein] reductase (NADH) (n-C4:0), EC 2.3.1.-
   But-2-enoyl-[acyl-carrier protein] + H+ + Nicotinamide adenine dinucleotide - reduced → Butyryl-ACP (n-C4:0ACP) + Nicotinamide adenine dinucleotide  (cytosol)
   Genes: fabK

4. 3-oxoacyl-[acyl-carrier-protein] synthase (n-C6:0), EC 2.3.1.86
   Butyryl-ACP (n-C4:0ACP) + H+ + Malonyl-[acyl-carrier protein] → 3-Oxohexanoyl-[acyl-carrier protein] + Acyl carrier protein + CO2  (cytosol)
   Genes: K8O88_RS00605 or fabF

5. 3-oxoacyl-[acyl-carrier-protein] reductase (n-C6:0), EC 2.3.1.86
   3-Oxohexanoyl-[acyl-carrier protein] + H+ + Nicotinamide adenine dinucleotide phosphate - reduced ⇌ (R)-3-Hydroxyhexanoyl-[acyl-carrier protein] + Nicotinamide adenine dinucleotide phosphate  (cytosol)
   Genes: fabG or K8O88_RS09235

6. 3-hydroxyacyl-[acyl-carrier-protein] dehydratase (n-C6:0), EC 4.2.1.59
   (R)-3-Hydroxyhexanoyl-[acyl-carrier protein] → H2O + Trans-Hex-2-enoyl-[acyl-carrier protein]  (cytosol)
   Genes: WP_005605285.1

7. Enoyl-[acyl-carrier-protein] reductase (NADH) (n-C6:0), EC 2.3.1.-
   H+ + Nicotinamide adenine dinucleotide - reduced + Trans-Hex-2-enoyl-[acyl-carrier protein] → Hexanoyl-ACP (n-C6:0ACP) + Nicotinamide adenine dinucleotide  (cytosol)
   Genes: fabK

8. 3-oxoacyl-[acyl-carrier-protein] synthase (n-C8:0), EC 2.3.1.86
   H+ + Hexanoyl-ACP (n-C6:0ACP) + Malonyl-[acyl-carrier protein] → 3-Oxooctanoyl-[acyl-carrier protein] + Acyl carrier protein + CO2  (cytosol)
   Genes: K8O88_RS00605 or fabF

9. 3-oxoacyl-[acyl-carrier-protein] reductase (n-C8:0), EC 2.3.1.86
   3-Oxooctanoyl-[acyl-carrier protein] + H+ + Nicotinamide adenine dinucleotide phosphate - reduced ⇌ (R)-3-Hydroxyoctanoyl-[acyl-carrier protein] + Nicotinamide adenine dinucleotide phosphate  (cytosol)
   Genes: fabG or K8O88_RS09235

10. 3-hydroxyacyl-[acyl-carrier-protein] dehydratase (n-C8:0), EC 4.2.1.59
   (R)-3-Hydroxyoctanoyl-[acyl-carrier protein] → H2O + Trans-Oct-2-enoyl-[acyl-carrier protein]  (cytosol)
   Genes: WP_005605285.1

11. Enoyl-[acyl-carrier-protein] reductase (NADH) (n-C8:0), EC 2.3.1.-
   H+ + Nicotinamide adenine dinucleotide - reduced + Trans-Oct-2-enoyl-[acyl-carrier protein] → Nicotinamide adenine dinucleotide + Octanoyl-ACP (n-C8:0ACP)  (cytosol)
   Genes: fabK

12. 3-oxoacyl-[acyl-carrier-protein] synthase (n-C10:0), EC 2.3.1.86
   H+ + Malonyl-[acyl-carrier protein] + Octanoyl-ACP (n-C8:0ACP) → 3-Oxodecanoyl-[acyl-carrier protein] + Acyl carrier protein + CO2  (cytosol)
   Genes: K8O88_RS00605 or fabF

13. 3-oxoacyl-[acyl-carrier-protein] reductase (n-C10:0), EC 2.3.1.86
   3-Oxodecanoyl-[acyl-carrier protein] + H+ + Nicotinamide adenine dinucleotide phosphate - reduced ⇌ (R)-3-Hydroxydecanoyl-[acyl-carrier protein] + Nicotinamide adenine dinucleotide phosphate  (cytosol)
   Genes: fabG or K8O88_RS09235

14. 3-hydroxyacyl-[acyl-carrier-protein] dehydratase (n-C10:0), EC 4.2.1.59
   (R)-3-Hydroxydecanoyl-[acyl-carrier protein] → H2O + Trans-Dec-2-enoyl-[acyl-carrier protein]  (cytosol)
   Genes: WP_005605285.1

15. Enoyl-[acyl-carrier-protein] reductase (NADH) (n-C10:0), EC 2.3.1.-
   H+ + Nicotinamide adenine dinucleotide - reduced + Trans-Dec-2-enoyl-[acyl-carrier protein] → Decanoyl-ACP (n-C10:0ACP) + Nicotinamide adenine dinucleotide  (cytosol)
   Genes: fabK

16. 3-oxoacyl-[acyl-carrier-protein] synthase (n-C12:0), EC 2.3.1.86
   Decanoyl-ACP (n-C10:0ACP) + H+ + Malonyl-[acyl-carrier protein] → 3-Oxododecanoyl-[acyl-carrier protein] + Acyl carrier protein + CO2  (cytosol)
   Genes: K8O88_RS00605 or fabF

17. 3-oxoacyl-[acyl-carrier-protein] reductase (n-C12:0), EC 2.3.1.86
   3-Oxododecanoyl-[acyl-carrier protein] + H+ + Nicotinamide adenine dinucleotide phosphate - reduced ⇌ (R)-3-Hydroxydodecanoyl-[acyl-carrier protein] + Nicotinamide adenine dinucleotide phosphate  (cytosol)
   Genes: fabG or K8O88_RS09235

18. 3-hydroxyacyl-[acyl-carrier-protein] dehydratase (n-C12:0), EC 4.2.1.59
   (R)-3-Hydroxydodecanoyl-[acyl-carrier protein] → H2O + Trans-Dodec-2-enoyl-[acyl-carrier protein]  (cytosol)
   Genes: WP_005605285.1

19. Enoyl-[acyl-carrier-protein] reductase (NADH) (n-C12:0), EC 2.3.1.-
   H+ + Nicotinamide adenine dinucleotide - reduced + Trans-Dodec-2-enoyl-[acyl-carrier protein] → Dodecanoyl-ACP (n-C12:0ACP) + Nicotinamide adenine dinucleotide  (cytosol)
   Genes: fabK

20. 3-oxoacyl-[acyl-carrier-protein] synthase (n-C14:0), EC 2.3.1.86
   Dodecanoyl-ACP (n-C12:0ACP) + H+ + Malonyl-[acyl-carrier protein] → 3-Oxotetradecanoyl-[acyl-carrier protein] + Acyl carrier protein + CO2  (cytosol)
   Genes: K8O88_RS00605 or fabF

21. 3-oxoacyl-[acyl-carrier-protein] reductase (n-C14:0), EC 2.3.1.86
   3-Oxotetradecanoyl-[acyl-carrier protein] + H+ + Nicotinamide adenine dinucleotide phosphate - reduced ⇌ (R)-3-Hydroxytetradecanoyl-[acyl-carrier protein] + Nicotinamide adenine dinucleotide phosphate  (cytosol)
   Genes: fabG or K8O88_RS09235

22. 3-hydroxyacyl-[acyl-carrier-protein] dehydratase (n-C14:0), EC 4.2.1.59
   (R)-3-Hydroxytetradecanoyl-[acyl-carrier protein] → H2O + Trans-Tetradec-2-enoyl-[acyl-carrier protein]  (cytosol)
   Genes: WP_005605285.1

23. Enoyl-[acyl-carrier-protein] reductase (NADH) (n-C14:0), EC 2.3.1.-
   H+ + Nicotinamide adenine dinucleotide - reduced + Trans-Tetradec-2-enoyl-[acyl-carrier protein] → Myristoyl-ACP (n-C14:0ACP) + Nicotinamide adenine dinucleotide  (cytosol)
   Genes: fabK

24. 3-oxoacyl-[acyl-carrier-protein] synthase (n-C16:0), EC 2.3.1.86
   H+ + Malonyl-[acyl-carrier protein] + Myristoyl-ACP (n-C14:0ACP) → 3-Oxohexadecanoyl-[acyl-carrier protein] + Acyl carrier protein + CO2  (cytosol)
   Genes: K8O88_RS00605 or fabF

25. 3-oxoacyl-[acyl-carrier-protein] reductase (n-C16:0), EC 2.3.1.86
   3-Oxohexadecanoyl-[acyl-carrier protein] + H+ + Nicotinamide adenine dinucleotide phosphate - reduced ⇌ R-3-hydroxypalmitoyl-[acyl-carrier protein] + Nicotinamide adenine dinucleotide phosphate  (cytosol)
   Genes: fabG or K8O88_RS09235

26. 3-hydroxyacyl-[acyl-carrier-protein] dehydratase (n-C16:0), EC 4.2.1.59
   R-3-hydroxypalmitoyl-[acyl-carrier protein] → H2O + Trans-Hexadec-2-enoyl-[acyl-carrier protein]  (cytosol)
   Genes: WP_005605285.1

27. Enoyl-[acyl-carrier-protein] reductase (NADH) (n-C16:0), EC 1.3.1.9
   H+ + Nicotinamide adenine dinucleotide - reduced + Trans-Hexadec-2-enoyl-[acyl-carrier protein] → Nicotinamide adenine dinucleotide + Palmitoyl-ACP (n-C16:0ACP)  (cytosol)
   Genes: fabK

28. 3-oxoacyl-[acyl-carrier-protein] synthase (n-C18:0), EC 2.3.1.41
   H+ + Malonyl-[acyl-carrier protein] + Palmitoyl-ACP (n-C16:0ACP) → 3-Oxooctadecanoyl-[acyl-carrier protein] + Acyl carrier protein + CO2  (cytosol)
   Genes: K8O88_RS00605 or fabF

29. 3-oxoacyl-[acyl-carrier-protein] reductase (n-C18:0), EC 1.1.1.100
   3-Oxooctadecanoyl-[acyl-carrier protein] + H+ + Nicotinamide adenine dinucleotide phosphate - reduced ⇌ (R)-3-Hydroxyoctadecanoyl-[acyl-carrier protein] + Nicotinamide adenine dinucleotide phosphate  (cytosol)
   Genes: fabG or K8O88_RS09235

30. 3-hydroxyacyl-[acyl-carrier-protein] dehydratase (n-C18:0), EC 4.2.1.61
   (R)-3-Hydroxyoctadecanoyl-[acyl-carrier protein] → H2O + Trans-octadec-2-enoyl-[acyl-carrier protein]  (cytosol)
   Genes: WP_005605285.1

31. Enoyl-[acyl-carrier-protein] reductase (NADH) (n-C18:0), EC 1.3.1.9
   H+ + Nicotinamide adenine dinucleotide - reduced + Trans-octadec-2-enoyl-[acyl-carrier protein] → Nicotinamide adenine dinucleotide + Octadecanoyl-ACP (n-C18:0ACP)  (cytosol)
   Genes: fabK

32. Acyl-[acyl-carrier-protein] synthetase (n-C14:0), EC 6.2.1.20
   Acyl carrier protein + ATP + Tetradecanoate (n-C14:0) → AMP + Myristoyl-ACP (n-C14:0ACP) + Diphosphate  (cytosol)

33. Acyl-[acyl-carrier-protein] synthetase  (n-C14:1), EC 6.2.1.20
   Acyl carrier protein + ATP + Tetradecenoate (n-C14:1) → AMP + Diphosphate + Cis-tetradec-7-enoyl-[acyl-carrier protein] (n-C14:1)  (cytosol)

34. 3-oxoacyl-[acyl-carrier-protein] synthase (n-C16:1), EC 2.3.1.41
   H+ + Malonyl-[acyl-carrier protein] + Cis-tetradec-7-enoyl-[acyl-carrier protein] (n-C14:1) → 3-oxo-cis-palm-9-eoyl-[acyl-carrier protein] + Acyl carrier protein + CO2  (cytosol)
   Genes: K8O88_RS00605 or fabF

35. 3-oxoacyl-[acyl-carrier-protein] reductase (n-C16:1), EC 1.1.1.100
   3-oxo-cis-palm-9-eoyl-[acyl-carrier protein] + H+ + Nicotinamide adenine dinucleotide phosphate - reduced → (R)-3-hydroxy-cis-palm-9-eoyl-[acyl-carrier protein] + Nicotinamide adenine dinucleotide phosphate  (cytosol)
   Genes: fabG or K8O88_RS09235

36. 3-hydroxyacyl-[acyl-carrier-protein] dehydratase (n-C16:1), EC 4.2.1.61
   (R)-3-hydroxy-cis-palm-9-eoyl-[acyl-carrier protein] → H2O + Trans-3-cis-9-palmitoleoyl-[acyl-carrier protein]  (cytosol)
   Genes: WP_005605285.1

37. Enoyl-[acyl-carrier-protein] reductase (NADH) (n-C16:1), EC 1.3.1.9
   H+ + Nicotinamide adenine dinucleotide - reduced + Trans-3-cis-9-palmitoleoyl-[acyl-carrier protein] → Cis-hexadec-9-enoyl-[acyl-carrier protein] (n-C16:1) + Nicotinamide adenine dinucleotide  (cytosol)
   Genes: fabK

38. 3-oxoacyl-[acyl-carrier-protein] synthase (n-C18:1), EC 2.3.1.179
   H+ + Cis-hexadec-9-enoyl-[acyl-carrier protein] (n-C16:1) + Malonyl-[acyl-carrier protein] → 3-oxo-cis-vacc-11-enoyl-[acyl-carrier protein] + Acyl carrier protein + CO2  (cytosol)
   Genes: K8O88_RS00605 or fabF

39. 3-oxoacyl-[acyl-carrier-protein] reductase (n-C18:1), EC 1.1.1.100
   3-oxo-cis-vacc-11-enoyl-[acyl-carrier protein] + H+ + Nicotinamide adenine dinucleotide phosphate - reduced → (R)-3-hydroxy-cis-vacc-11-enoyl-[acyl-carrier protein] + Nicotinamide adenine dinucleotide phosphate  (cytosol)
   Genes: fabG or K8O88_RS09235

40. 3-hydroxyacyl-[acyl-carrier-protein] dehydratase (n-C18:1), EC 4.2.1.61
   (R)-3-hydroxy-cis-vacc-11-enoyl-[acyl-carrier protein] → H2O + Trans-3-cis-11-vacceoyl-[acyl-carrier protein]  (cytosol)
   Genes: WP_005605285.1

41. Enoyl-[acyl-carrier-protein] reductase (NADH) (n-C18:1), EC 1.3.1.9
   H+ + Nicotinamide adenine dinucleotide - reduced + Trans-3-cis-11-vacceoyl-[acyl-carrier protein] → Nicotinamide adenine dinucleotide + Cis-octadec-11-enoyl-[acyl-carrier protein] (n-C18:1)  (cytosol)
   Genes: fabK

42. Acyl-[acyl-carrier-protein] synthetase  (n-C16:0), EC 6.2.1.20
   Acyl carrier protein + ATP + Hexadecanoate (n-C16:0) → AMP + Palmitoyl-ACP (n-C16:0ACP) + Diphosphate  (cytosol)

43. Acyl-[acyl-carrier-protein] synthetase  (n-C16:1)
   Acyl carrier protein + ATP + Hexadecenoate (n-C16:1) → AMP + Cis-hexadec-9-enoyl-[acyl-carrier protein] (n-C16:1) + Diphosphate  (cytosol)

44. Acyl-[acyl-carrier-protein] synthetase  (n-C18:1)
   Acyl carrier protein + ATP + Octadecenoate (n-C18:1) → AMP + Cis-octadec-11-enoyl-[acyl-carrier protein] (n-C18:1) + Diphosphate  (cytosol)

45. Acyl-[acyl-carrier-protein] synthetase  (n-C18:0), EC 6.2.1.20
   Acyl carrier protein + ATP + Octadecanoate (n-C18:0) → AMP + Octadecanoyl-ACP (n-C18:0ACP) + Diphosphate  (cytosol)

46. Acyl-[acyl-carrier-protein] synthetase  (n-C12:0), EC 6.2.1.
   Acyl carrier protein + ATP + Dodecanoate (n-C12:0) → AMP + Dodecanoyl-ACP (n-C12:0ACP) + Diphosphate  (cytosol)

47. Trans-2-decenoyl-ACP isomerase
   Trans-Dec-2-enoyl-[acyl-carrier protein] ⇌ Cis-dec-3-enoyl-[acyl-carrier protein] (n-C10:1)  (cytosol)

48. 3-oxoacyl-[acyl-carrier-protein] synthase (n-C12:1), EC 2.3.1.41
   Cis-dec-3-enoyl-[acyl-carrier protein] (n-C10:1) + H+ + Malonyl-[acyl-carrier protein] → 3-oxo-cis-dodec-5-enoyl-[acyl-carrier protein] + Acyl carrier protein + CO2  (cytosol)
   Genes: K8O88_RS00605 or fabF

49. 3-oxoacyl-[acyl-carrier-protein] reductase (n-C12:1), EC 1.1.1.100
   3-oxo-cis-dodec-5-enoyl-[acyl-carrier protein] + H+ + Nicotinamide adenine dinucleotide phosphate - reduced → (R)-3-hydroxy-cis-dodec-5-enoyl-[acyl-carrier protein] + Nicotinamide adenine dinucleotide phosphate  (cytosol)
   Genes: fabG or K8O88_RS09235

50. 3-hydroxyacyl-[acyl-carrier-protein] dehydratase (n-C12:1), EC 4.2.1.61
   (R)-3-hydroxy-cis-dodec-5-enoyl-[acyl-carrier protein] → H2O + Trans-3-cis-5-dodecenoyl-[acyl-carrier protein]  (cytosol)
   Genes: WP_005605285.1

51. Enoyl-[acyl-carrier-protein] reductase (NADH) (n-C12:1), EC 1.3.1.9
   H+ + Nicotinamide adenine dinucleotide - reduced + Trans-3-cis-5-dodecenoyl-[acyl-carrier protein] → Cis-dodec-5-enoyl-[acyl-carrier protein] (n-C12:1) + Nicotinamide adenine dinucleotide  (cytosol)
   Genes: fabK

52. 3-oxoacyl-[acyl-carrier-protein] synthase (n-C14:1), EC 2.3.1.41
   Cis-dodec-5-enoyl-[acyl-carrier protein] (n-C12:1) + H+ + Malonyl-[acyl-carrier protein] → 3-oxo-cis-myristol-7-eoyl-[acyl-carrier protein] + Acyl carrier protein + CO2  (cytosol)
   Genes: K8O88_RS00605 or fabF

53. 3-oxoacyl-[acyl-carrier-protein] reductase (n-C14:1), EC 1.1.1.100
   3-oxo-cis-myristol-7-eoyl-[acyl-carrier protein] + H+ + Nicotinamide adenine dinucleotide phosphate - reduced → (R)-3-hydroxy-cis-myristol-7-eoyl-[acyl-carrier protein] + Nicotinamide adenine dinucleotide phosphate  (cytosol)
   Genes: fabG or K8O88_RS09235

54. 3-hydroxyacyl-[acyl-carrier-protein] dehydratase (n-C14:1), EC 4.2.1.61
   (R)-3-hydroxy-cis-myristol-7-eoyl-[acyl-carrier protein] → H2O + Trans-3-cis-7-myristoleoyl-[acyl-carrier protein]  (cytosol)
   Genes: WP_005605285.1

55. Enoyl-[acyl-carrier-protein] reductase (NADH) (n-C14:1), EC 1.3.1.9
   H+ + Nicotinamide adenine dinucleotide - reduced + Trans-3-cis-7-myristoleoyl-[acyl-carrier protein] → Nicotinamide adenine dinucleotide + Cis-tetradec-7-enoyl-[acyl-carrier protein] (n-C14:1)  (cytosol)
   Genes: fabK

56. Fatty-acyl-ACP hydrolase, EC 3.1.2.21
   H2O + Octanoyl-ACP (n-C8:0ACP) → Acyl carrier protein + H+ + Octanoate (n-C8:0)  (cytosol)

57. D-alanine-D-alanine ligase (reversible), EC 6.3.2.4
   2 D-Alanine + ATP ⇌ ADP + D-Alanyl-D-alanine + H+ + Phosphate  (cytosol)
   Genes: K8O88_RS06730

58. UDP-N-acetylmuramoyl-L-alanyl-D-glutamyl-meso-2,6-diaminopimeloyl-D-alanyl-D-alanine synthetase, EC 6.3.2.10
   D-Alanyl-D-alanine + ATP + UDP-N-acetylmuramoyl-L-alanyl-D-gamma-glutamyl-meso-2,6-diaminopimelate → ADP + H+ + Phosphate + UDP-N-acetylmuramoyl-L-alanyl-D-glutamyl-meso-2,6-diaminopimeloyl-D-alanyl-D-alanine  (cytosol)
   Genes: K8O88_RS06735

59. Phospho-N-acetylmuramoyl-pentapeptide-transferase (meso-2,6-diaminopimelate), EC 2.7.8.13
   Undecaprenyl phosphate + UDP-N-acetylmuramoyl-L-alanyl-D-glutamyl-meso-2,6-diaminopimeloyl-D-alanyl-D-alanine → Undecaprenyl-diphospho-N-acetylmuramoyl-L-alanyl-D-glutamyl-meso-2,6-diaminopimeloyl-D-alanyl-D-alanine + UMP  (cytosol)
   Genes: mraY

60. UDP-N-acetylglucosamine-N-acetylmuramyl-(pentapeptide)pyrophosphoryl-undecaprenol N-acetylglucosamine transferase, EC 2.4.1.227
   UDP-N-acetyl-D-glucosamine + Undecaprenyl-diphospho-N-acetylmuramoyl-L-alanyl-D-glutamyl-meso-2,6-diaminopimeloyl-D-alanyl-D-alanine → H+ + Undecaprenyl-diphospho-N-acetylmuramoyl-(N-acetylglucosamine)-L-ala-D-glu-meso-2,6-diaminopimeloyl-D-ala-D-ala + UDP  (cytosol)
   Genes: murG

61. Ethanolamine ammonia-lyase, EC 4.3.1.7
   Ethanolamine → Acetaldehyde + Ammonium  (cytosol)

62. Fatty-acid-CoA ligase (tetradecenoate transport via vectoral Co-A coupling)
   ATP [cytosol] + Coenzyme A [cytosol] + H+ [periplasm] + Tetradecenoate (n-C14:1) [periplasm] → AMP [cytosol] + H+ [cytosol] + Diphosphate [cytosol] + Tetradecenoyl-CoA (n-C14:1CoA) [cytosol]

63. Fatty-acid-CoA thioesterase (tetradecenoate)
   H2O + Tetradecenoyl-CoA (n-C14:1CoA) → Coenzyme A + H+ + Tetradecenoate (n-C14:1)  (cytosol)

64. Fatty-acid-CoA ligase (hexadecenoate transport via vectoral Co-A coupling)
   ATP [cytosol] + Coenzyme A [cytosol] + H+ [periplasm] + Hexadecenoate (n-C16:1) [periplasm] → AMP [cytosol] + H+ [cytosol] + Hexadecenoyl-CoA (n-C16:1CoA) [cytosol] + Diphosphate [cytosol]

65. Fatty-acid-CoA thioesterase (hexadecenoate)
   H2O + Hexadecenoyl-CoA (n-C16:1CoA) → Coenzyme A + H+ + Hexadecenoate (n-C16:1)  (cytosol)

66. Glucosamine-1-phosphate N-acetyltransferase, EC 2.3.1.157
   Acetyl-CoA + D-Glucosamine 1-phosphate → N-Acetyl-D-glucosamine 1-phosphate + Coenzyme A + H+  (cytosol)
   Genes: K8O88_RS08370 or K8O88_RS08365 or glmU

67. UDP-N-acetylglucosamine diphosphorylase, EC 2.7.7.23
   N-Acetyl-D-glucosamine 1-phosphate + H+ + UTP → Diphosphate + UDP-N-acetyl-D-glucosamine  (cytosol)
   Genes: K8O88_RS08370 or K8O88_RS08365 or glmU

68. UDP-N-acetylglucosamine 1-carboxyvinyltransferase, EC 2.5.1.7
   Phosphoenolpyruvate + UDP-N-acetyl-D-glucosamine → Phosphate + UDP-N-acetyl-3-O-(1-carboxyvinyl)-D-glucosamine  (cytosol)
   Genes: murA or murA

69. UDP-N-acetylenolpyruvoylglucosamine reductase, EC 1.3.1.98
   H+ + Nicotinamide adenine dinucleotide phosphate - reduced + UDP-N-acetyl-3-O-(1-carboxyvinyl)-D-glucosamine → Nicotinamide adenine dinucleotide phosphate + UDP-N-acetylmuramate  (cytosol)
   Genes: murB

70. UDP-N-acetylmuramoyl-L-alanine synthetase, EC 6.3.2.8
   L-Alanine + ATP + UDP-N-acetylmuramate → ADP + H+ + Phosphate + UDP-N-acetylmuramoyl-L-alanine  (cytosol)
   Genes: murC

71. UDP-N-acetylmuramoyl-L-alanyl-D-glutamate synthetase, EC 6.3.2.9
   ATP + D-Glutamate + UDP-N-acetylmuramoyl-L-alanine → ADP + H+ + Phosphate + UDP-N-acetylmuramoyl-L-alanyl-D-glutamate  (cytosol)
   Genes: murD

72. UDP-N-acetylmuramoyl-L-alanyl-D-glutamyl-meso-2,6-diaminopimelate synthetase, EC 6.3.2.13
   Meso-2,6-Diaminoheptanedioate + ATP + UDP-N-acetylmuramoyl-L-alanyl-D-glutamate → ADP + H+ + Phosphate + UDP-N-acetylmuramoyl-L-alanyl-D-gamma-glutamyl-meso-2,6-diaminopimelate  (cytosol)
   Genes: K8O88_RS01915 or K8O88_RS08300

73. UTP-glucose-1-phosphate uridylyltransferase (irreversible), EC 2.7.7.9
   D-Glucose 1-phosphate + H+ + UTP → Diphosphate + UDPglucose  (cytosol)
   Genes: K8O88_RS08365 or galU

74. Glutamine-fructose-6-phosphate transaminase, EC 2.6.1.16
   D-Fructose 6-phosphate + L-Glutamine → D-Glucosamine 6-phosphate + L-Glutamate  (cytosol)
   Genes: glmS

75. Phosphoglucosamine mutase, EC 5.4.2.10
   D-Glucosamine 1-phosphate ⇌ D-Glucosamine 6-phosphate  (cytosol)
   Genes: glmM

76. Glutamate racemase, EC 5.1.1.3
   D-Glutamate ⇌ L-Glutamate  (cytosol)
   Genes: K8O88_RS09500 or racE

77. Murein D,D-carboxypeptidase (murein5p3p) (periplasm), EC 3.4.16.4
   H2O + Two linked disacharide pentapeptide and tripeptide murein units (uncrosslinked, middle of chain) → D-Alanine + Two linked disacharide tetrapeptide and tripeptide murein units (uncrosslinked, middle of chain)  (extracellular space)
   Genes: K8O88_RS05675

78. Myo-inositol 1-phosphatase, EC 3.1.3.25
   H2O + 1D-myo-Inositol 1-phosphate → Myo-Inositol + Phosphate  (cytosol)
   Genes: K8O88_RS00730

79. Murein polymerizing transglycosylase
   2 Undecaprenyl-diphospho-N-acetylmuramoyl-(N-acetylglucosamine)-L-ala-D-glu-meso-2,6-diaminopimeloyl-D-ala-D-ala → 2 H+ + Two linked disacharide pentapeptide murein units (uncrosslinked, middle of chain) + 2 Undecaprenyl diphosphate  (extracellular space)
   Genes: K8O88_RS01575

80. Murein crosslinking transpeptidase 1A:(A2pm->D-ala) (periplasm)
   Two linked disacharide pentapeptide murein units (uncrosslinked, middle of chain) → D-Alanine + Two disacharide linked murein units, pentapeptide crosslinked tetrapeptide (A2pm->D-ala) (middle of chain)  (extracellular space)
   Genes: K8O88_RS01575

81. Murein D,D-carboxypeptidase (murein5px4p) (periplasm), EC 3.4.16.4
   H2O + Two disacharide linked murein units, pentapeptide crosslinked tetrapeptide (A2pm->D-ala) (middle of chain) → D-Alanine + Two disacharide linked murein units, tetrapeptide corsslinked tetrapeptide (A2pm->D-ala) (middle of chain)  (extracellular space)
   Genes: K8O88_RS05675

82. Murein crosslinking transpeptidase 1B:(A2pm->A2pm) (periplasm)
   Two linked disacharide pentapeptide murein units (uncrosslinked, middle of chain) → D-Alanyl-D-alanine + Two disacharide linked murein units, pentapeptide corsslinked tripeptide (A2pm->A2pm) (middle of chain)  (extracellular space)
   Genes: K8O88_RS01575

83. Murein D,D-carboxypeptidase (murein5p5p) (periplasm), EC 3.4.16.4
   H2O + Two linked disacharide pentapeptide murein units (uncrosslinked, middle of chain) → D-Alanine + Two linked disacharide pentapeptide and tetrapeptide murein units (uncrosslinked, middle of chain)  (extracellular space)
   Genes: K8O88_RS05675

84. Murein D,D-carboxypeptidase (murein5p4p) (periplasm), EC 3.4.16.4
   H2O + Two linked disacharide pentapeptide and tetrapeptide murein units (uncrosslinked, middle of chain) → D-Alanine + Two linked disacharide tetrapeptide murein units (uncrosslinked, middle of chain)  (extracellular space)
   Genes: K8O88_RS05675

85. Murein polymerizing transglycosylase 2 (three linked units)
   Two linked disacharide pentapeptide murein units (uncrosslinked, middle of chain) + Undecaprenyl-diphospho-N-acetylmuramoyl-(N-acetylglucosamine)-L-ala-D-glu-meso-2,6-diaminopimeloyl-D-ala-D-ala → H+ + Three linked disacharide pentapeptide murein units (uncrosslinked, middle of chain) + Undecaprenyl diphosphate  (extracellular space)
   Genes: K8O88_RS01575

86. Murein crosslinking transpeptidase 1A:(A2pm->D-ala) (periplasm)
   Three linked disacharide pentapeptide murein units (uncrosslinked, middle of chain) → 2 D-Alanine + Three disacharide linked murein units (pentapeptide crosslinked tetrapeptide (A2pm->D-ala) tetrapeptide corsslinked tetrapeptide (A2pm->D-ala)) (middle of chain)  (extracellular space)
   Genes: K8O88_RS01575

87. Murein D,D-carboxypeptidase (murein5px4px4p) (periplasm), EC 3.4.16.4
   H2O + Three disacharide linked murein units (pentapeptide crosslinked tetrapeptide (A2pm->D-ala) tetrapeptide corsslinked tetrapeptide (A2pm->D-ala)) (middle of chain) → D-Alanine + Three disacharide linked murein units (tetrapeptide crosslinked tetrapeptide (A2pm->D-ala) & tetrapeptide corsslinked tetrapeptide (A2pm->D-ala)) (middle of chain)  (extracellular space)
   Genes: K8O88_RS05675

88. Undecaprenyl-diphosphatase
   H2O + Undecaprenyl diphosphate → H+ + Phosphate + Undecaprenyl phosphate  (cytosol)
   Genes: K8O88_RS01945

Genes: WP_005605285.1, fabG, K8O88_RS09235, K8O88_RS00605, fabF, K8O88_RS06730, fabK, K8O88_RS08370, K8O88_RS08365, glmU, galU, glmS, K8O88_RS09500, racE, K8O88_RS01575, K8O88_RS05675, K8O88_RS00730, mraY, glmM, K8O88_RS01915, K8O88_RS08300, murA, murG, murD, murC, murB, K8O88_RS01945, K8O88_RS06735

Subsystem: Cell Envelope Biosynthesis